One subsystem of 525284.18 (emmamglass/bacterialvaginosis_interactions), a genome-scale metabolic model of Gardnerella vaginalis ATCC 14019: 7 reactions and 7 genes.
The model file names no subsystems; reactions are grouped by the subsystem or pathway that their identifiers have in BiGG, VMH, KEGG or MetaCyc, so a group may be only a fragment of its pathway.
Identifiers like gvh:HMPREF9231_0350 are KEGG genes, often of other species, which seem to stand in for this genome's matching genes.

1. ATP:D-fructose 6-phosphotransferase, EC 2.7.1.1, 2.7.1.4
   D-Fructose + ATP ⇌ ADP + H+ + 6-O-phosphonato-beta-D-fructofuranose  (cytosol)
   Genes: gvh:HMPREF9231_0350

2. D-Mannose 6-phosphate 1,6-phosphomutase, EC 5.4.2.8
   D-Mannose1-phosphate ⇌ D-mannose-6-phosphate  (cytosol)
   Genes: hea:HL652_03140

3. L-fucose:NAD+ 1-oxidoreductase, EC 1.1.1.122
   L-Fucose + NAD ⇌ L-Fucono-1,5-lactone + NADH + H+  (cytosol)
   Genes: gvg:HMPREF0421_20694

4. Mannose-1-Phosphate Guanylyltransferase, EC 2.7.7.13
   GTP + D-Mannose1-phosphate → PPi + GDP-mannose  (cytosol)
   Genes: ful:C4N20_04100

5. D-Fructose 1-phosphate D-glyceraldehyde-3-phosphate-lyase, EC 4.1.2.13
   D-fructose-1-phosphate ⇌ D-Glyceraldehyde + Glycerone-phosphate  (cytosol)
   Genes: gvg:HMPREF0421_20056

6. L-Fuculose-1-Phosphate Lactaldehyde-Lyase, EC 4.1.2.17
   L-Fuculose1-phosphate ⇌ Glycerone-phosphate + L-Lactaldehyde  (cytosol)
   Genes: rpne:NCTC8284_00979

7. L-Fuconate hydro-lyase, EC 4.2.1.68
   L-Fuconate → 2-Dehydro-3-deoxy-L-fuconate + H2O  (cytosol)
   Genes: gvg:HMPREF0421_20695

Genes: gvh:HMPREF9231_0350, hea:HL652_03140, gvg:HMPREF0421_20694, ful:C4N20_04100, gvg:HMPREF0421_20056, gvg:HMPREF0421_20695, rpne:NCTC8284_00979

Subsystem: Fructose and mannose metabolism